One subsystem of Lactobacillus plantarum strain L. plantarum A6 (Tjmoutinho/Lactobacillus), a genome-scale metabolic model of Lactiplantibacillus plantarum: 7 reactions and 6 genes.
The model file names no subsystems; reactions are grouped by the subsystem or pathway that their identifiers have in BiGG, VMH, KEGG or MetaCyc, so a group may be only a fragment of its pathway.

1. rxn04723, EC 1.2.1.-
   H2O + NAD + 3-Methylsalicylaldehyde <=> NADH + 2 H+ + 3-Methylsalicylate  (cytosol)
   Genes: 1590_._625_._peg_._2296

2. (2-naphthyl)methanol:NAD+ oxidoreductase, EC 1.1.1.1
   NAD + (2-Naphthyl)methanol <=> NADH + H+ + 2-Naphthaldehyde  (cytosol)
   Genes: 1590_._625_._peg_._1523 or 1590_._625_._peg_._2561 or 1590_._625_._peg_._2720 or 1590_._625_._peg_._3113 or 1590_._625_._peg_._417

3. rxn04737, EC 1.2.1.-
   H2O + NAD + 2-Naphthaldehyde <=> NADH + 2 H+ + 2-Naphthoic acid  (cytosol)
   Genes: 1590_._625_._peg_._2296

4. salicylaldehyde:NAD+ oxidoreductase, EC 1.2.1.-, 1.2.1.65
   H2O + NAD + Salicylaldehyde <=> NADH + 2 H+ + SALC  (cytosol)
   Genes: 1590_._625_._peg_._2296

5. 1-hydroxymethylnaphthalene:NAD+ oxidoreductase, EC 1.1.1.1
   NAD + 1-Naphthalenemethanol <=> NADH + H+ + 1-Naphthaldehyde  (cytosol)
   Genes: 1590_._625_._peg_._1523 or 1590_._625_._peg_._2561 or 1590_._625_._peg_._2720 or 1590_._625_._peg_._3113 or 1590_._625_._peg_._417

6. rxn04727, EC 1.2.1.-
   H2O + NAD + 1-Naphthaldehyde <=> NADH + 2 H+ + 1-Naphthoic acid  (cytosol)
   Genes: 1590_._625_._peg_._2296

7. rxn04744, EC 1.2.1.-
   H2O + NAD + 4-Hydroxymethylsalicylaldehyde <=> NADH + 2 H+ + 4-Hydroxymethylsalicylate  (cytosol)
   Genes: 1590_._625_._peg_._2296

Subsystem: Naphthalene degradation